Exchange and demand reactions in Lactiplantibacillus plantarum
Subsystem of Lactobacillus plantarum strain K35 (Tjmoutinho/Lactobacillus), a genome-scale metabolic model of Lactiplantibacillus plantarum. It holds 101 reactions.

Boundary reactions, extracellular, both ways: H+; L-methionine R-oxide; Pb; Glycine; L-alanylglycine; ala-L-Thr-L; ala-L-glu-L; Salicin; Cd2+; GLUM; D-Fructose; Glycerol-3-phosphate; H2O; L-Glutamate; Na+; Cu2+; L-Arabinose; D-Mannitol; Cys-Gly; GLCN; NH3; Fe2+; Maltose; Glycerol; Gly-Met; Phosphate; L-Methionine; Choline sulfate; Zn2+; Choline; ala-L-asp-L; Sucrose; Dulcose; Gly-Phe; D-Serine; L-Serine; Xylose; Ferrichrome; D-Methionine; N-Acetyl-D-glucosamine; Butyro-betaine; Gly-Cys; Ursin; XAN; Gly-Gln; Allantoin; Riboflavin; Sorbitol; D-Alanine; Galactose; L-Malate; 2-Oxoglutarate; Cytosine; Mg; K+; D-Mannose; Thiamin; L-Lactate; L-Lysine; BET; Gly-Tyr; fe3; Mn2+; Co2+; ARSENOBETAINE; L-Methionine S-oxide; Hg2+; Ala-Leu; gly-asp-L; D-Glucose; TRHL; D-Ribose; HYXN; crotonobetaine; gly-pro-L; Gly-Leu; BIOT; O2; gly-glu-L; Ala-Gln; Uracil; L-Glutamine; met-L-ala-L; gly-asn-L; Ala-His; CELB; CO2; PAN; L-Isoleucine; Heme; Menaquinone 7; Cl-; ocdca; Folate; Nicotinamide ribonucleotide; Lanosterol; Spermidine; Sulfate; L-Valine; Ca2+.

Boundary reactions, cytosol, both ways: Biomass.